One subsystem of blankName (saracardoso/Metabolic_Models), a genome-scale metabolic model of Homo sapiens: 63 reactions and 50 genes.

1. MAR00457, EC 2.7.1.31
   ATP + glycerate => 3-phospho-D-glycerate + ADP + H+  (cytosol)
   Genes: GLYCTK
   Evidence: PMID 16753811, 216417, 2537226, 6252205
   Rhea 23517, 23516; KEGG R01514; MetaNetX MNXR100328

2. MAR03839, EC 1.1.1.95
   3-phospho-D-glycerate + NAD+ <=> 3-phosphonooxypyruvate + H+ + NADH  (cytosol)
   Genes: PHGDH or UBAC2
   Evidence: PMID 14645240
   KEGG R01513; MetaNetX MNXR102527

3. MAR03841, EC 2.6.1.52
   3-phosphonooxypyruvate + glutamate <=> 3-phosphoserine + AKG  (cytosol)
   Genes: PSAT1
   Evidence: PMID 12633500, 6089514
   KEGG R04173; MetaNetX MNXR103225

4. MAR03843, EC 3.1.3.3
   3-phosphoserine + H2O => Pi + serine  (cytosol)
   Genes: VPS29 or PSPH
   Evidence: PMID 4307821
   KEGG R00582; MetaNetX MNXR103260 Closed in the default model.

5. MAR03845, EC 2.1.2.1
   serine + THF <=> 5,10-methylene-THF + glycine + H2O  (cytosol)
   Genes: SHMT1
   Evidence: PMID 10762066, 6821365, 8505317
   Rhea 15484, 15481; KEGG R00945; MetaNetX MNXR100142

6. MAR03901, EC 2.1.1.20
   glycine + SAM => H+ + SAH + sarcosine  (cytosol)
   Genes: GNMT
   Evidence: PMID 9597750
   Rhea 19938, 19937; KEGG R00367; MetaNetX MNXR100391 Closed in the default model.

7. MAR04700, EC 1.5.8.4
   formaldehyde + H+ + NADPH + sarcosine => dimethylglycine + H2O + NADP+  (cytosol)
   Genes: PDPR or DMGDH
   KEGG R01565; MetaNetX MNXR107055 Closed in the default model.

8. MAR04582, EC 2.1.4.1
   arginine + glycine <=> guanidinoacetate + ornithine  (cytosol)
   Genes: GATM
   Evidence: PMID 15465786, 9148748
   KEGG R00565; MetaNetX MNXR106585

9. Formation of Hexanoyl-Glycine, EC 2.3.1.13
   glycine + hexanoyl-CoA => CoA + H+ + Hexanoyl-Glycine  (cytosol)
   Genes: GLYAT
   Evidence: PMID 500826, 8283379, 22133302, 8725270 Closed in the default model.

10. Formation of Suberyl-Glycine, EC 2.3.1.13
   glycine + Suberyl Coenzyme A => CoA + H+ + Suberyl-Glycine  (cytosol)
   Genes: GLYAT
   Evidence: PMID 2775902, 947635 Closed in the default model.

11. MAR03883, EC 4.3.1.17, 4.3.1.19
   serine => H+ + NH3 + pyruvate  (cytosol)
   Genes: SDS or SDSL or SRR
   Evidence: PMID 4433562
   KEGG R00220; MetaNetX MNXR104339 Closed in the default model.

12. MAR04198, EC 2.6.1.51
   pyruvate + serine => alanine + hydroxypyruvate  (cytosol)
   Genes: AGXT
   Evidence: PMID 10347152, 6469715
   KEGG R00585; MetaNetX MNXR104504

13. MAR04200, EC 4.3.1.17, 4.3.1.19
   serine => dehydroalanine + H2O  (cytosol)
   Genes: SDS or SDSL or SRR
   Evidence: PMID 4433562
   KEGG R00590; MetaNetX MNXR104344 Closed in the default model.

14. MAR03974, EC 4.3.1.17, 4.3.1.19
   dehydroalanine + H2O => H+ + NH3 + pyruvate  (cytosol)
   Genes: SDS or SDSL or SRR
   Evidence: PMID 15618015, 4156834
   KEGG R08698; MetaNetX MNXR94778 Closed in the default model.

15. MAR00460, EC 2.7.1.31
   ATP + glycerate => 3-phospho-D-glycerate + ADP + H+  (mitochondria)
   Genes: GLYCTK
   Evidence: PMID 16753811, 216417, 2537226, 6252205
   Rhea 23517, 23516; KEGG R01514; MetaNetX MNXR100328

16. MAR03750, EC 2.3.1.13
   CoA + H+ + isobutyrylglycine => glycine + isobutyryl-CoA  (mitochondria)
   Genes: GLYAT or GLYATL2 or GLYATL1
   Evidence: PMID 3707752
   MetaNetX MNXR103672 Closed in the default model.

17. MAR03771, EC 2.3.1.13
   CoA + H+ + isovalerylglycine <=> glycine + isovaleryl-CoA  (mitochondria)
   Genes: GLYAT or GLYATL2 or GLYATL1
   Evidence: PMID 3707752
   MetaNetX MNXR103670

18. MAR03782, EC 2.3.1.13
   2-methylbutyryl-CoA + glycine => 2-methylbutyrylglycine + CoA + H+  (mitochondria)
   Genes: GLYAT or GLYATL2 or GLYATL1
   Evidence: PMID 3707752
   MetaNetX MNXR103671 Closed in the default model.

19. MAR03847, EC 2.3.1.29
   CoA + L-2-amino-3-oxobutanoic acid <=> acetyl-CoA + glycine  (mitochondria)
   Genes: GCAT
   Rhea 20739, 20736; KEGG R00371; MetaNetX MNXR100313

20. Acetylation of Glycine
   acetyl-CoA + glycine => CoA + H+ + Acetyl-Glycine  (mitochondria)
   Evidence: PMID 24816252

21. Acetylation of Threonine
   acetyl-CoA + threonine => CoA + H+ + Acetyl-Threonine  (mitochondria)
   Evidence: PMID 24816252 Closed in the default model.

22. Acetylation of Homoserine
   acetyl-CoA + homoserine => CoA + H+ + Acetylhomoserine  (mitochondria)
   Evidence: PMID 24816252 Closed in the default model.

23. MAR04742, EC 2.3.1.37
   glycine + H+ + succinyl-CoA => 5-aminolevulinate + CO2 + CoA  (mitochondria)
   Genes: ALAS1 or ALAS2 or CPNE7
   Evidence: PMID 7592562
   Rhea 12922, 12921; KEGG R00830; MetaNetX MNXR95695 Closed in the default model.

24. MAR04792, EC 2.1.2.1
   5,10-methylene-THF + glycine + H2O <=> serine + THF  (mitochondria)
   Genes: SHMT2
   Evidence: PMID 10762066, 6821365, 8505317
   Rhea 15484, 15481; KEGG R00945; MetaNetX MNXR100142

25. MAR08434, EC 1.8.1.4, 2.1.2.10
   S-aminomethyldihydrolipoamide + THF => 5,10-methylene-THF + dihydrolipoamide + H+ + NH3  (mitochondria)
   Genes: DLD and GCSH and AMT and GLDC
   MetaNetX MNXR100067 Closed in the default model.

26. MAR06409, EC 1.8.1.4, 2.1.2.10
   H+ + lipoamide + NADH <=> dihydrolipoamide + NAD+  (mitochondria)
   Genes: DLD and GCSH and AMT and GLDC
   Evidence: PMID 2643922
   KEGG R01698; MetaNetX MNXR100066

27. MAR08436, EC 1.8.1.4, 2.1.2.10
   S-aminomethyldihydrolipoylprotein + THF => 5,10-methylene-THF + dihydrolipoylprotein + H+ + NH3  (mitochondria)
   Genes: DLD and GCSH and AMT and GLDC
   KEGG R04125; MetaNetX MNXR100068, MNXR100070 Closed in the default model.

28. MAR08433, EC 1.8.1.4, 2.1.2.10
   glycine + H+ + lipoamide => CO2 + S-aminomethyldihydrolipoamide  (mitochondria)
   Genes: DLD and GCSH and AMT and GLDC
   MetaNetX MNXR100066 Closed in the default model.

29. MAR08435, EC 1.4.4.2
   glycine + H+ + lipoylprotein => CO2 + S-aminomethyldihydrolipoylprotein  (mitochondria)
   Genes: DLD and GCSH and AMT and GLDC
   KEGG R03425; MetaNetX MNXR100067, MNXR100069 Closed in the default model.

30. Formation of Propionyl-Glycine, EC 2.3.1.13
   glycine + propanoyl-CoA => CoA + H+ + Propionyl-Glycine  (mitochondria)
   Genes: GLYAT Closed in the default model.

31. Formation of Tiglylglycine, EC 2.3.1.13
   glycine + tiglyl-CoA => CoA + H+ + Tiglyl Glycine  (mitochondria)
   Genes: GLYAT Closed in the default model.

32. MAR03752, EC 1.3.8.5
   FADH2 + methacrylyl-CoA <=> FAD + isobutyryl-CoA  (mitochondria)
   Genes: ACADSB

33. MAR03772, EC 2.3.1.13
   3-methylcrotonoylglycine + CoA + H+ => 3-methylcrotonyl-CoA + glycine  (mitochondria)
   Genes: GLYAT or GLYATL2 or GLYATL1
   Evidence: PMID 657530, 11406611
   MetaNetX MNXR103609 Closed in the default model.

34. MAR03770, EC 1.3.8.5
   3-methylcrotonyl-CoA + FADH2 => FAD + isovaleryl-CoA  (mitochondria)
   Genes: ACADSB
   KEGG R04095 Closed in the default model.

35. MAR03784, EC 1.3.8.5
   2-methylbutyryl-CoA + FAD <=> FADH2 + tiglyl-CoA  (mitochondria)
   Genes: ACADSB

36. MAR03849, EC 1.5.3.1, 1.5.99.1
   H2O + O2 + sarcosine => formaldehyde + glycine + H2O2  (peroxisome)
   Genes: SARDH or PIPOX
   Rhea 13314, 13313; KEGG R00610 Closed in the default model.

37. MAR04789, EC 1.4.3.3
   glycine + H2O + O2 => glyoxalate + H+ + H2O2 + NH3  (peroxisome)
   Genes: DAO
   KEGG R00366; MetaNetX MNXR100352 Closed in the default model.

38. MAR04791, EC 2.6.1.44
   alanine + glyoxalate => glycine + pyruvate  (peroxisome)
   Genes: AGXT
   KEGG R00369; MetaNetX MNXR95618 Closed in the default model.

39. MAR04467, EC 2.6.1.51
   pyruvate + serine => alanine + hydroxypyruvate  (peroxisome)
   Genes: AGXT
   KEGG R00585; MetaNetX MNXR104504 Closed in the default model.

40. MAR03852, EC 1.4.3.21
   aminoacetone + H2O + O2 => H+ + H2O2 + methylglyoxal + NH3  (cytosol)
   Genes: AOC3
   KEGG R02529; MetaNetX MNXR95149 Closed in the default model.

41. MAR03856, EC 1.1.1.79, 1.1.1.81
   H+ + methylglyoxal + NADH => D-lactaldehyde + NAD+  (cytosol)
   Genes: GRHPR
   KEGG R02527; MetaNetX MNXR101008 Closed in the default model.

42. MAR03860
   H+ + L-2-amino-3-oxobutanoic acid => aminoacetone + CO2  (mitochondria)
   KEGG R03758; MetaNetX MNXR95851

43. MAR03939, EC 2.3.1.37
   2-amino-3-oxoadipate + CoA => glycine + succinyl-CoA  (mitochondria)
   Genes: ALAS1 or ALAS2 or CPNE7
   Evidence: PMID 7592562
   KEGG R00831 Closed in the default model.

44. MAR04199, EC 3.5.1.14
   H2O + N-acetyl-L-alanine => acetate + alanine  (cytosol)
   Genes: ABHD14A-ACY1 or ACY1
   Evidence: PMID 9518469
   MetaNetX MNXR103710 Closed in the default model.

45. MAR04584, EC 2.7.3.2
   ATP + creatine => ADP + creatine-phosphate + H+  (cytosol)
   Genes: CKM or CKMT2 or CKB or CKMT1A or CKMT1B Closed in the default model.

46. MAR04696, EC 1.1.99.1
   choline + NAD+ => betaine_aldehyde + H+ + NADH  (cytosol)
   Genes: CHDH
   KEGG R08557; MetaNetX MNXR96697

47. MAR04697, EC 1.2.1.8
   betaine_aldehyde + H2O + NAD+ => betaine + 2 H+ + NADH  (cytosol)
   Genes: ALDH7A1
   Evidence: PMID 10505788, 7646513
   KEGG R02565; MetaNetX MNXR96237 Closed in the default model.

48. MAR04699, EC 2.1.1.5
   betaine + homocysteine => dimethylglycine + methionine  (cytosol)
   Genes: BHMT2 or BHMT
   KEGG R02821; MetaNetX MNXR96250

49. MAR04698, EC 1.2.1.8
   betaine_aldehyde + H2O + NADP+ => betaine + 2 H+ + NADPH  (cytosol)
   Genes: ALDH7A1
   Evidence: PMID 10505788, 7646513
   KEGG R02566; MetaNetX MNXR96238

50. MAR04788, EC 2.6.1.44
   alanine + glyoxalate => glycine + pyruvate  (mitochondria)
   Genes: AGXT2 or AGXT
   KEGG R00369; MetaNetX MNXR95618 Closed in the default model.

51. MAR08437, EC 1.8.1.4, 2.1.2.10
   H+ + lipoylprotein + NADH => dihydrolipoylprotein + NAD+  (mitochondria)
   Genes: DLD and GCSH and AMT and GLDC
   KEGG R03815; MetaNetX MNXR100069, MNXR100071 Closed in the default model.

52. MAR08439, EC 1.5.8.4
   dimethylglycine + FAD + H2O => FADH2 + formaldehyde + sarcosine  (mitochondria)
   Genes: DMGDH
   MetaNetX MNXR97521 Closed in the default model.

53. MAR08441, EC 1.1.99.1
   choline + FAD => betaine_aldehyde + FADH2  (mitochondria)
   Genes: CHDH
   MetaNetX MNXR96702

54. MAR08440, EC 1.2.1.8
   betaine_aldehyde + H2O + NAD+ => betaine + 2 H+ + NADH  (mitochondria)
   Genes: ALDH7A1
   KEGG R02565; MetaNetX MNXR96237

55. MAR09718, EC 2.7.1.39
   ATP + homoserine => ADP + H+ + O-phospho-L-homoserine  (cytosol)
   KEGG R01771; MetaNetX MNXR100737

56. MAR09486, EC 4.2.3.1
   H2O + O-phospho-L-homoserine => Pi + threonine  (cytosol)
   Genes: THNSL1
   KEGG R01466; MetaNetX MNXR104846

57. MAR04284
   threonine => acetaldehyde + glycine  (cytosol)
   KEGG R00751; MetaNetX MNXR104833 Closed in the default model.

58. MAR04348, EC 4.3.1.19
   threonine => 2-oxobutyrate + H+ + NH3  (cytosol)
   Genes: SDS or SDSL
   KEGG R00996; MetaNetX MNXR104714 Closed in the default model.

59. MAR08442, EC 1.2.7.2
   2-oxobutyrate + CoA + NAD+ => CO2 + NADH + propanoyl-CoA  (cytosol)
   MetaNetX MNXR102133 Closed in the default model.

60. MAR05392, EC 6.3.2.17
   6 ATP + 6 glutamate + THF => 6 ADP + 6 H+ + 6 Pi + THF-hexaglutamate  (cytosol)
   Genes: FPGS
   Evidence: PMID 16859665, 2645826, 2695555, 7027025, 7142207
   KEGG R00942; MetaNetX MNXR105464

61. MAR05393, EC 3.4.19.9
   6 H2O + THF-hexaglutamate => 6 glutamate + THF  (cytosol)
   Genes: GGH
   Evidence: PMID 12909365, 16859665
   KEGG R04242; MetaNetX MNXR105465

62. MAR07702, EC 1.1.1.79, 1.1.1.81
   glyoxalate + H+ + NADPH <=> glycolate + NADP+  (cytosol)
   Genes: GRHPR
   KEGG R00465; MetaNetX MNXR100332

63. MAR07703, EC 1.1.3.15
   glycolate + O2 => glyoxalate + H2O2  (cytosol)
   Genes: HAO1 or HAO2
   KEGG R00475; MetaNetX MNXR100338 Closed in the default model.

Genes: GLYCTK, GLYAT, GLYATL2, GLYATL1, ACADSB, PHGDH, UBAC2, PSAT1, VPS29, PSPH, SHMT1, GCAT, SARDH, PIPOX, AOC3, GRHPR, SDS, SDSL, SRR, GNMT, ALAS1, ALAS2, CPNE7, AGXT, ABHD14A-ACY1, ACY1, GATM, CKM, CKMT2, CKB, CKMT1A, CKMT1B, CHDH, ALDH7A1, BHMT2, BHMT, PDPR, DMGDH, AGXT2, DAO, SHMT2, FPGS, GGH, DLD, GCSH, AMT, GLDC, HAO1, HAO2, THNSL1

Subsystem: Glycine, serine and threonine metabolism